Skeletal Muscle ['T3(81416)'] (ACabbia/tissueModels-distance): Glycolysis / Gluconeogenesis
Organism: an organism or community that the file does not name
24 reactions and 50 genes.
The model file names no subsystems; reactions are grouped by the subsystem or pathway that their identifiers have in BiGG, VMH, KEGG or MetaCyc, so a group may be only a fragment of its pathway.

1. aldehyde dehydrogenase (acetylaldehyde, NAD), mitochondrial, EC 1.2.1.3, 1.2.1.5
   acetaldehyde + water + NAD(1-) -> acetate + 2 proton + NADH(2-)  (mitochondrion)
   Genes: HGNC:404 or HGNC:407

2. catalase A, peroxisomal (ethanol), EC 1.11.1.6
   ethanol + hydrogen peroxide -> acetaldehyde + 2 water  (peroxisome)
   Genes: HGNC:1516

3. enolase, EC 4.2.1.11
   2-phosphonato-D-glycerate(3-) <-> water + phosphoenolpyruvate  (cytoplasm)
   Genes: HGNC:3350 or HGNC:3354 or HGNC:3354 or HGNC:3353

4. pyruvate kinase, EC 2.7.1.40
   ADP(3-) + proton + phosphoenolpyruvate -> ATP(4-) + pyruvate  (cytoplasm)
   Genes: HGNC:9021 or HGNC:9020 or HGNC:9021 or HGNC:9020 or HGNC:9021

5. hexokinase (D-glucose:ATP), EC 2.7.1.1, 2.7.1.2
   ATP(4-) + D-glucopyranose -> ADP(3-) + D-glucopyranose 6-phosphate(2-) + proton  (cytoplasm)
   Genes: HGNC:23302 or HGNC:4195 or HGNC:4922 or HGNC:4923 or HGNC:4925

6. phosphoglycerate kinase, EC 2.7.2.3
   3-phosphonato-D-glycerate(3-) + ATP(4-) <-> 3-phosphonato-D-glyceroyl phosphate(4-) + ADP(3-)  (cytoplasm)
   Genes: HGNC:8896 or HGNC:8898

7. acylphosphatase, EC 3.6.1.7
   3-phosphonato-D-glyceroyl phosphate(4-) + water -> 3-phosphonato-D-glycerate(3-) + proton + hydrogenphosphate  (cytoplasm)
   Genes: HGNC:179 or HGNC:180 or HGNC:21385

8. phosphoglycerate mutase, EC 5.4.2.1, 5.4.2.11, 5.4.2.12
   2-phosphonato-D-glycerate(3-) <-> 3-phosphonato-D-glycerate(3-)  (cytoplasm)
   Genes: HGNC:1093 or HGNC:8888 or HGNC:8889

9. Diphosphoglyceromutase, EC 5.4.2.4
   3-phosphonato-D-glyceroyl phosphate(4-) -> 2,3-bisphosphonato-D-glycerate(5-) + proton  (cytoplasm)
   Genes: HGNC:1093 or HGNC:8888 or HGNC:8889

10. Diphosphoglycerate phosphatase
   2,3-bisphosphonato-D-glycerate(5-) + water -> 3-phosphonato-D-glycerate(3-) + hydrogenphosphate  (cytoplasm)
   Genes: HGNC:1093 or HGNC:8888 or HGNC:8889

11. glyceraldehyde-3-phosphate dehydrogenase, EC 1.2.1.12, 1.2.1.59
   glyceraldehyde 3-phosphate(2-) + NAD(1-) + hydrogenphosphate <-> 3-phosphonato-D-glyceroyl phosphate(4-) + proton + NADH(2-)  (cytoplasm)
   Genes: HGNC:24864 or HGNC:4141

12. L-lactate dehydrogenase, EC 1.1.1.27
   (S)-lactate + NAD(1-) <-> proton + NADH(2-) + pyruvate  (cytoplasm)
   Genes: HGNC:21481 or HGNC:28335 or HGNC:30866 or (HGNC:6535 and HGNC:6541) or HGNC:6535 or HGNC:6541 or HGNC:6544

13. D-Glyceraldehyde:NAD+ oxidoreductase Glycerolipid metabolism EC:1.2.1.3
   D-glyceraldehyde + water + NAD(1-) <-> D-glycerate + 2 proton + NADH(2-)  (cytoplasm)
   Genes: HGNC:403 or HGNC:404 or HGNC:407 or HGNC:412 or HGNC:877

14. glucose-6-phosphate isomerase, EC 5.3.1.9
   D-glucopyranose 6-phosphate(2-) <-> D-fructose 6-phosphate(2-)  (cytoplasm)
   Genes: HGNC:4458

15. phosphofructokinase, EC 2.7.1.11
   ATP(4-) + D-fructose 6-phosphate(2-) -> ADP(3-) + keto-D-fructose 1,6-bisphosphate + proton  (cytoplasm)
   Genes: HGNC:8878 or HGNC:8876 or (HGNC:8878 and HGNC:8876) or (HGNC:8878 and HGNC:8877) or HGNC:8877 or (HGNC:8878 and HGNC:8876) or HGNC:8876 or (HGNC:8876 and HGNC:8877) or (HGNC:8877 and HGNC:8876)

16. fructose-bisphosphate aldolase, EC 4.1.2.13
   keto-D-fructose 1,6-bisphosphate <-> glycerone phosphate(2-) + glyceraldehyde 3-phosphate(2-)  (cytoplasm)
   Genes: HGNC:414 or HGNC:417 or HGNC:418

17. triose-phosphate isomerase, EC 5.3.1.1
   glycerone phosphate(2-) <-> glyceraldehyde 3-phosphate(2-)  (cytoplasm)
   Genes: HGNC:12009

18. fructose-bisphosphatase, EC 3.1.3.11
   keto-D-fructose 1,6-bisphosphate + water -> D-fructose 6-phosphate(2-) + hydrogenphosphate  (cytoplasm)
   Genes: HGNC:3606 or HGNC:3607

19. pyruvate dehydrogenase, EC 1.2.1, 1.2.1.51, 1.2.4.1
   coenzyme A(4-) + NAD(1-) + pyruvate -> acetyl-CoA(4-) + carbon dioxide + NADH(2-)  (mitochondrion)
   Genes: (HGNC:21350 and HGNC:2896 and HGNC:2898 and HGNC:8806 and HGNC:8808) or (HGNC:21350 and HGNC:2896 and HGNC:2898 and HGNC:8807 and HGNC:8808)

20. (S)-Lactate:NAD+ oxidoreductase Glycolysis / Gluconeogenesis / Pyruvate metabolism EC:1.1.1.27
   (S)-lactate + NAD(1-) <-> proton + NADH(2-) + pyruvate  (peroxisome)
   Genes: HGNC:6535 or HGNC:6541

21. sn-Glycerol-3-phosphate:NAD+ 2-oxidoreductase Glycerophospholipid metabolism EC:1.1.1.8, EC 1.1.1.94
   sn-glycerol 3-phosphate(2-) + NAD(1-) <-> glycerone phosphate(2-) + proton + NADH(2-)  (peroxisome)
   Genes: HGNC:4455

22. Glycolysis / Glyconeogenesis EC:2.7.1.1
   D-glucopyranose + ITP(3-) -> D-glucopyranose 6-phosphate(2-) + proton + IDP(3-)  (cytoplasm)
   Genes: HGNC:4195 or HGNC:4922 or HGNC:4923 or HGNC:4925

23. Glycolysis / Glyconeogenesis EC:2.7.1.1, EC 2.7.1.2
   dATP(4-) + D-glucopyranose -> dADP(3-) + D-glucopyranose 6-phosphate(2-) + proton  (cytoplasm)
   Genes: HGNC:4195 or HGNC:4922 or HGNC:4923 or HGNC:4925

24. glycerol-3-phosphate dehydrogenase (FAD), mitochondrial, EC 1.1.99.5
   FAD [mitochondrion] + sn-glycerol 3-phosphate(2-) [cytoplasm] -> glycerone phosphate(2-) [cytoplasm] + FADH2(2-) [mitochondrion]
   Genes: HGNC:4456